SRR9220014.asm1 (Gibbons-Lab/2021_microbiome_course_data): Starch and sucrose metabolism
Organism: an organism or community that the file does not name
13 reactions and 15 genes.
The model file names no subsystems; reactions are grouped by the subsystem or pathway that their identifiers have in BiGG, VMH, KEGG or MetaCyc, so a group may be only a fragment of its pathway.

reaction | equation | compartment | EC | gene rule | PMID
6PHBG_2 | Cellobiose 6 phosphate C12H21O14P + H2O → D-Glucose 6-phosphate + D-Glucose + 2 H+ | cytosol | - | k141_1971_59 or k141_629_236 | -
FFSD1r: Beta-fructofuranosidase | H2O + Alpha,alpha'-Trehalose 6-phosphate ⇌ D-Fructose + D-Glucose 6-phosphate | cytosol | - | k141_2036_75 | -
MAL6PG: Maltose 6  phosphate glucosidase | H2O + Maltose 6'-phosphate ⇌ D-Glucose 6-phosphate + D-Glucose | cytosol | 3.2.1.122 | k141_1971_59 or k141_2036_75 | -
BGLA: Beta-glucosidase | Cellobiose + H2O ⇌ 2 D-Glucose | cytosol | 3.2.1.21, 3.2.1.74 | k141_1478_1 or k141_1622_117 or k141_1971_260 | -
GLCS3_1: Glycogen synthase  ADPGlc   4 units | 4 ADPglucose → 4 ADP + Glycogen 4 units linear glucan + 4 H+ | cytosol | - | k141_270_104 | -
GLBRAN3: 1 4 alpha glucan branching enzyme  glyg4n   bglyg4n | Glycogen 4 units linear glucan → Branching glycogen 4 units | cytosol | - | k141_270_101 | -
GLCP4: Glycogen phosphorylase  4 units | Branching glycogen 4 units + 4 Phosphate → 4 D-Glucose 1-phosphate | cytosol | - | k141_270_105 | -
GLDBRAN3: Glycogen debranching enzyme  bglyg4n   glyg4n | Branching glycogen 4 units → Glycogen 4 units linear glucan | cytosol | - | k141_270_102 | -
GLCP3: Glycogen phosphorylase  4 units | Glycogen 4 units linear glucan + 4 Phosphate → 4 D-Glucose 1-phosphate | cytosol | - | k141_270_105 | -
ISOAML: Isoamylase | Branching glycogen 4 units + H2O → Maltotetraose | cytosol | - | k141_270_102 | -
MALT: Alpha glucosidase | H2O + Maltose → 2 D-Glucose | cytosol | 3.2.1.20 | k141_196_3 or k141_2383_9 or k141_811_8 | -
PEPA: MNXR86162 | Maltose + Phosphate → H2O + Maltose 6'-phosphate | cytosol | - | k141_1709_37 | -
PGMT_2 | Beta D Glucose 1 phosphate → D-Glucose 6-phosphate | cytosol | - | k141_2036_42 | -

Genes: k141_1971_59, k141_629_236, k141_1478_1, k141_1622_117, k141_1971_260, k141_2036_75, k141_270_101, k141_270_105, k141_270_104, k141_270_102, k141_196_3, k141_2383_9, k141_811_8, k141_1709_37, k141_2036_42